Vibrio natriegens (jmcamza/biotech-strains-gems): Nucleotide Salvage Pathway
Organism: Vibrio natriegens
128 reactions and 77 genes.
The model file names no subsystems; reactions are grouped by the subsystem or pathway that their identifiers have in BiGG, VMH, KEGG or MetaCyc, so a group may be only a fragment of its pathway.

1. 2',3'-cyclic-nucleotide phosphodiesterase (UMP) (periplasm) (23PDE2pp), EC 3.1.4.16
   2',3'-Cyclic UMP + H2O → 3'-UMP + H+  (periplasm)
   Genes: WP_065301899.1

2. 3'-nucleotidase (UMP) (periplasm) (3NTD2pp), EC 3.1.3.6
   3'-UMP + H2O → Phosphate + Uridine  (periplasm)
   Genes: WP_065301899.1

3. 2',3'-cyclic-nucleotide phosphodiesterase (CMP) (periplasm) (23PDE4pp), EC 3.1.4.16
   2',3'-Cyclic CMP + H2O → 3'-cmp + H+  (periplasm)
   Genes: WP_065301899.1

4. 3'-nucleotidase (CMP) (periplasm) (3NTD4pp), EC 3.1.3.6
   3'-cmp + H2O → Cytidine + Phosphate  (periplasm)
   Genes: WP_065301899.1

5. 2',3'-cyclic-nucleotide phosphodiesterase (AMP) (periplasm) (23PDE7pp), EC 3.1.4.16
   2',3'-Cyclic AMP + H2O → 3'-AMP + H+  (periplasm)
   Genes: WP_065301899.1

6. 3'-nucleotidase (AMP) (periplasm) (3NTD7pp), EC 3.1.3.6
   3'-AMP + H2O → Adenosine + Phosphate  (periplasm)
   Genes: WP_065301899.1

7. 2',3'-cyclic-nucleotide phosphodiesterase (GMP) (periplasm) (23PDE9pp), EC 3.1.4.16
   2',3'-Cyclic GMP + H2O → 3'-GMP + H+  (periplasm)
   Genes: WP_065301899.1

8. 3'-nucleotidase (GMP) (periplasm) (3NTD9pp), EC 3.1.3.6
   3'-GMP + H2O → Guanosine + Phosphate  (periplasm)
   Genes: WP_065301899.1

9. Adenylate kinase (ADK1), EC 2.7.4.3
   AMP + ATP ⇌ 2 ADP  (cytosol)
   Genes: WP_014231127.1

10. Adentylate kinase (GTP) (ADK3), EC 2.7.4.4
   AMP + GTP ⇌ ADP + GDP  (cytosol)
   Genes: WP_014231127.1

11. Adenylate cyclase (ADNCYC), EC 4.6.1.1
   ATP → CAMP + Diphosphate  (cytosol)
   Genes: WP_065300367.1

12. 3',5'-cyclic-nucleotide phosphodiesterase (PDE1), EC 3.1.4.53
   CAMP + H2O → AMP + H+  (cytosol)
   Genes: WP_065301948.1 or WP_065303615.1 or WP_065303830.1

13. Ap4A synthetase (AP4AS), EC 2.7.7
   2 ATP + H+ → P1,P4-Bis(5'-adenosyl) tetraphosphate + Diphosphate  (cytosol)
   Genes: WP_065296360.1

14. Ap4A hydrolase (AP4AH), EC 3.6.1.41
   P1,P4-Bis(5'-adenosyl) tetraphosphate + H2O → 2 ADP + 2 H+  (cytosol)
   Genes: WP_014230715.1

15. ATP amine hydrolysis (spontaneous) (ATPHs), EC 3.5.4.18
   ATP + H+ + H2O → ITP + Ammonium  (cytosol)
   Genes: none (spontaneous)

16. Adentylate kinase (ITP) (ADK4)
   AMP + ITP ⇌ ADP + IDP  (cytosol)
   Genes: WP_014231127.1

17. Nucleoside-triphosphatase (ITP) (NTP10), EC 3.6.1.5
   H2O + ITP → H+ + IDP + Phosphate  (cytosol)
   Genes: WP_065297471.1 or WP_065301981.1

18. Nucleoside triphosphate pyrophosphorylase (itp) (NTPP9), EC 3.6.1.8
   H2O + ITP → H+ + IMP + Diphosphate  (cytosol)
   Genes: WP_065302898.1

19. 5'-nucleotidase (IMP) (NTD11), EC 3.1.3.5
   H2O + IMP → Inosine + Phosphate  (cytosol)
   Genes: WP_014232980.1 or WP_065302056.1

20. Insosine kinase (INSK), EC 2.7.1.73
   ATP + Inosine → ADP + H+ + IMP  (cytosol)
   Genes: WP_065299449.1

21. Purine-nucleoside phosphorylase (Inosine) (PUNP5), EC 2.4.2.15
   Inosine + Phosphate ⇌ Hypoxanthine + Alpha-D-Ribose 1-phosphate  (cytosol)
   Genes: WP_014232864.1

22. Hypoxanthine dehydrogenase (HXAND), EC 1.17.1.4
   H2O + Hypoxanthine + Nicotinamide adenine dinucleotide → H+ + Nicotinamide adenine dinucleotide - reduced + Xanthine  (cytosol)
   Genes: WP_065303305.1 and WP_065303306.1

23. Purine-nucleoside phosphorylase (Xanthosine) (PUNP7), EC 2.4.2.1
   Phosphate + Xanthosine ⇌ Alpha-D-Ribose 1-phosphate + Xanthine  (cytosol)
   Genes: WP_014232864.1

24. Purine-nucleoside phosphorylase (Adenosine) (PUNP1), EC 2.4.2.1
   Adenosine + Phosphate ⇌ Adenine + Alpha-D-Ribose 1-phosphate  (cytosol)
   Genes: WP_014232864.1

25. Adenine deaminase (ADD), EC 3.5.4.2
   Adenine + H+ + H2O → Hypoxanthine + Ammonium  (cytosol)
   Genes: WP_065302398.1

26. Hypoxanthine phosphoribosyltransferase (Hypoxanthine) (HXPRT), EC 2.4.2.8
   Hypoxanthine + 5-Phospho-alpha-D-ribose 1-diphosphate → IMP + Diphosphate  (cytosol)
   Genes: WP_014231003.1 or WP_014232942.1

27. Purine-nucleoside phosphorylase (Deoxyinosine) (PUNP6), EC 2.4.2.4
   Deoxyinosine + Phosphate ⇌ 2-Deoxy-D-ribose 1-phosphate + Hypoxanthine  (cytosol)
   Genes: WP_014232864.1

28. Deoxyuridine phosphorylase (DURIPP), EC 2.4.2.4
   Deoxyuridine + Phosphate ⇌ 2-Deoxy-D-ribose 1-phosphate + Uracil  (cytosol)
   Genes: WP_014232864.1 or WP_065302828.1

29. Purine-nucleoside phosphorylase (Deoxyadenosine) (PUNP2), EC 2.4.2.1
   Deoxyadenosine + Phosphate ⇌ 2-Deoxy-D-ribose 1-phosphate + Adenine  (cytosol)
   Genes: WP_014232864.1

30. Purine-nucleoside phosphorylase (Deoxyguanosine) (PUNP4), EC 2.4.2.4
   Deoxyguanosine + Phosphate ⇌ 2-Deoxy-D-ribose 1-phosphate + Guanine  (cytosol)
   Genes: WP_014232864.1

31. Thymidine phosphorylase (TMDPP), EC 2.4.2.4
   Phosphate + Thymidine ⇌ 2-Deoxy-D-ribose 1-phosphate + Thymine  (cytosol)
   Genes: WP_065302828.1

32. Guanine deaminase (GUAD), EC 3.5.4.3
   Guanine + H+ + H2O → Ammonium + Xanthine  (cytosol)
   Genes: WP_081281054.1 or WP_081281063.1

33. Xanthine dehydrogenase (XAND), EC 1.17.1.4
   H2O + Nicotinamide adenine dinucleotide + Xanthine → H+ + Nicotinamide adenine dinucleotide - reduced + Urate  (cytosol)
   Genes: WP_065303305.1 and WP_065303306.1

34. Xanthine phosphoribosyltransferase (XPPT), EC 2.4.2.8
   5-Phospho-alpha-D-ribose 1-diphosphate + Xanthine → Diphosphate + Xanthosine 5'-phosphate  (cytosol)
   Genes: WP_014231003.1

35. 5'-nucleotidase (XMP) (NTD10), EC 3.1.3.5
   H2O + Xanthosine 5'-phosphate → Phosphate + Xanthosine  (cytosol)
   Genes: WP_014232980.1 or WP_065302056.1 or WP_065303626.1

36. Guanine phosphoribosyltransferase (GUAPRT), EC 2.4.2.8
   Guanine + 5-Phospho-alpha-D-ribose 1-diphosphate → GMP + Diphosphate  (cytosol)
   Genes: WP_014231003.1 or WP_014232942.1

37. Guanylate kinase (GMP:ATP) (GK1), EC 2.7.4.8
   ATP + GMP ⇌ ADP + GDP  (cytosol)
   Genes: WP_014230561.1 or WP_065302903.1

38. 5'-nucleotidase (GMP) (NTD9), EC 3.1.3.5
   GMP + H2O → Guanosine + Phosphate  (cytosol)
   Genes: WP_014232980.1 or WP_065302056.1 or WP_065303626.1

39. Guanosine kinase (GSNK), EC 2.7.1.73
   ATP + Guanosine → ADP + GMP + H+  (cytosol)
   Genes: WP_065299449.1

40. Purine-nucleoside phosphorylase (Guanosine) (PUNP3), EC 2.4.2.15
   Guanosine + Phosphate ⇌ Guanine + Alpha-D-Ribose 1-phosphate  (cytosol)
   Genes: WP_014232864.1

41. Pyrimidine-nucleoside phosphorylase (uracil) (PYNP2r), EC 2.4.2.3
   Phosphate + Uridine ⇌ Alpha-D-Ribose 1-phosphate + Uracil  (cytosol)
   Genes: WP_014231269.1

42. Uracil phosphoribosyltransferase (UPPRT), EC 2.4.2.9
   5-Phospho-alpha-D-ribose 1-diphosphate + Uracil → Diphosphate + UMP  (cytosol)
   Genes: WP_014232731.1

43. 5'-nucleotidase (UMP) (NTD2), EC 3.1.3.5
   H2O + UMP → Phosphate + Uridine  (cytosol)
   Genes: WP_014232980.1 or WP_065297919.1 or WP_065302056.1 or WP_065303213.1 or WP_065303626.1

44. Uridine kinase (GTP:Uridine) (URIK2), EC 2.7.1.48
   GTP + Uridine → GDP + H+ + UMP  (cytosol)
   Genes: WP_014232504.1

45. UMP kinase (UMPK), EC 2.7.4.4
   ATP + UMP ⇌ ADP + UDP  (cytosol)
   Genes: WP_005494271.1 or WP_065302632.1

46. Adenine phosphoribosyltransferase (ADPT), EC 2.4.2.8
   Adenine + 5-Phospho-alpha-D-ribose 1-diphosphate → AMP + Diphosphate  (cytosol)
   Genes: WP_014232598.1

47. Cytosine deaminase (CSND), EC 3.5.4.1
   Cytosine + H+ + H2O → Ammonium + Uracil  (cytosol)
   Genes: WP_065302341.1 or WP_065303245.1

48. Cytidylate kinase (CMP) (CYTK1), EC 2.7.4.25
   ATP + CMP ⇌ ADP + CDP  (cytosol)
   Genes: WP_065302632.1

49. Nucleoside-diphosphate kinase (ATP:CDP) (NDPK3), EC 2.7.4.6
   ATP + CDP ⇌ ADP + CTP  (cytosol)
   Genes: WP_014230937.1 or WP_014231127.1

50. Nucleoside-triphosphatase (CTP) (NTP5), EC 3.6.1.5
   CTP + H2O → CDP + H+ + Phosphate  (cytosol)
   Genes: WP_065297471.1

51. Ribonucleoside-diphosphate reductase (CDP) (RNDR3), EC 1.17.4.1
   CDP + Reduced thioredoxin → DCDP + H2O + Oxidized thioredoxin  (cytosol)
   Genes: WP_014233348.1 or WP_065303571.1 or (WP_014232383.1 and WP_065297023.1) or (WP_014232383.1 and WP_014233348.1 and WP_065297023.1) or (WP_014232383.1 and WP_065297023.1 and WP_065303571.1)

52. Cytidylate kinase (dCMP) (CYTK2), EC 2.7.4.25
   ATP + DCMP ⇌ ADP + DCDP  (cytosol)
   Genes: WP_065302632.1

53. Nucleoside-diphosphate kinase (ATP:dCDP) (NDPK7), EC 2.7.4.6
   ATP + DCDP ⇌ ADP + DCTP  (cytosol)
   Genes: WP_014230937.1 or WP_014231127.1

54. DCTP deaminase (DCTPD), EC 3.5.4.13
   DCTP + H+ + H2O → DUTP + Ammonium  (cytosol)
   Genes: WP_014233800.1

55. Nucleoside-diphosphate kinase (ATP:dUDP) (NDPK6), EC 2.7.4.6
   ATP + DUDP ⇌ ADP + DUTP  (cytosol)
   Genes: WP_014230937.1 or WP_014231127.1

56. Nucleoside triphosphate pyrophosphorylase (dctp) (NTPP3), EC 3.6.1.65
   DCTP + H2O → DCMP + H+ + Diphosphate  (cytosol)
   Genes: WP_014232987.1 or WP_065303496.1

57. 5'-nucleotidase (dCMP) (NTD3), EC 3.1.3.89
   DCMP + H2O → Deoxycytidine + Phosphate  (cytosol)
   Genes: WP_014231229.1 or WP_014232980.1 or WP_065302056.1 or WP_065303626.1

58. Deoxycytidine deaminase (DCYTD), EC 3.5.4.5
   Deoxycytidine + H+ + H2O → Deoxyuridine + Ammonium  (cytosol)
   Genes: WP_014231624.1

59. Deoxyuridine kinase (ATP:Deoxyuridine) (DURIK1), EC 2.7.1.21
   ATP + Deoxyuridine → ADP + DUMP + H+  (cytosol)
   Genes: WP_065296656.1

60. 5'-nucleotidase (dUMP) (NTD1), EC 3.1.3.89
   DUMP + H2O → Deoxyuridine + Phosphate  (cytosol)
   Genes: WP_014231229.1 or WP_014232980.1 or WP_065297919.1 or WP_065302056.1 or WP_065303213.1 or WP_065303626.1

61. Thymidylate synthase (TMDS), EC 2.1.1.45
   DUMP + 5,10-Methylenetetrahydrofolate → 7,8-Dihydrofolate + DTMP  (cytosol)
   Genes: WP_014230859.1 or WP_065303823.1

62. DTMP kinase (DTMPK), EC 2.7.4.9
   ATP + DTMP ⇌ ADP + DTDP  (cytosol)
   Genes: WP_024372811.1

63. Nucleoside-diphosphate kinase (ATP:dTDP) (NDPK4), EC 2.7.4.6
   ATP + DTDP ⇌ ADP + DTTP  (cytosol)
   Genes: WP_014230937.1 or WP_014231127.1

64. Nucleoside triphosphate pyrophosphorylase (dttp) (NTPP7), EC 3.6.1.19
   DTTP + H2O → DTMP + H+ + Diphosphate  (cytosol)
   Genes: WP_014232987.1

65. 5'-nucleotidase (dTMP) (NTD5), EC 3.1.3.89
   DTMP + H2O → Phosphate + Thymidine  (cytosol)
   Genes: WP_014231229.1 or WP_014232980.1 or WP_065297919.1 or WP_065302056.1 or WP_065303213.1 or WP_065303626.1

66. Thymidine kinase (ATP:thymidine) (TMDK1), EC 2.7.1.21
   ATP + Thymidine → ADP + DTMP + H+  (cytosol)
   Genes: WP_065296656.1

67. Uridylate kinase (dUMP) (URIDK2r), EC 2.7.4.9
   ATP + DUMP ⇌ ADP + DUDP  (cytosol)
   Genes: WP_005494271.1

68. Nucleoside triphosphate pyrophosphorylase (ctp) (NTPP4), EC 3.6.1.8
   CTP + H2O → CMP + H+ + Diphosphate  (cytosol)
   Genes: WP_014232987.1 or WP_065303496.1

69. Ribonucleoside triphosphate reductase  CTP (RNTR3), EC 1.17.4.2
   CTP + Reduced thioredoxin → DCTP + H2O + Oxidized thioredoxin  (cytosol)
   Genes: WP_065298605.1

70. Ribonucleoside-triphosphate reductase (CTP) (flavodoxin) (RNTR3c)
   CTP + Flavodoxin (reduced) - obsolete → DCTP + H2O + Flavodoxin (oxidized) - obsolete  (cytosol)
   Genes: (WP_014231139.1 and WP_065298605.1) or (WP_065298605.1 and WP_065301973.1) or (WP_014231139.1 and WP_014234203.1 and WP_065298605.1 and WP_065303978.1) or (WP_014234203.1 and WP_065298605.1 and WP_065301973.1 and WP_065303978.1)

71. Ribonucleoside-triphosphate reductase (CTP) (flavodoxin) (RNTR3c2)
   CTP + 2 Flavodoxin reduced + 2 H+ → DCTP + 2 Flavodoxin semi oxidized + H2O  (cytosol)
   Genes: (WP_014231139.1 and WP_065298605.1) or (WP_065298605.1 and WP_065301973.1) or (WP_014231139.1 and WP_014234203.1 and WP_065298605.1 and WP_065303978.1) or (WP_014234203.1 and WP_065298605.1 and WP_065301973.1 and WP_065303978.1)

72. Diguanylate cyclase (DGUNC)
   2 GTP → 2 Diphosphate + Cyclic diguanosine monophosphate  (cytosol)
   Genes: WP_020334305.1 or WP_020335335.1 or WP_024372778.1 or WP_041170404.1 or WP_065301158.1 or WP_065301820.1 or WP_065302516.1 or WP_065302616.1 or WP_065302647.1 or WP_065302833.1 or WP_065302976.1 or WP_065303630.1 or WP_065303774.1 or WP_065303967.1 or WP_081281056.1

73. GTP amine hydrolysis (spontaneous) (GTPHs)
   GTP + H+ + H2O → Ammonium + XTP  (cytosol)
   Genes: none (spontaneous)

74. Nucleoside triphosphate pyrophosphorylase (xtp) (NTPP11), EC 3.6.1.66
   H2O + XTP → H+ + Diphosphate + Xanthosine 5'-phosphate  (cytosol)
   Genes: WP_065302898.1

75. Linear diguanylate phosphodiesterase (LDGUNPD)
   H2O + 5-Phosphoguanylyl(3->5)guanosine → 2 GMP + H+  (cytosol)

76. Malonic semialdehyde reductase (MSAR), EC 1.1.1.298
   H+ + Malonate semialdehyde + Nicotinamide adenine dinucleotide phosphate - reduced → 3-Hydroxypropanoate + Nicotinamide adenine dinucleotide phosphate  (cytosol)
   Genes: WP_065303166.1

77. Nucleoside-diphosphate kinase (ATP:GDP) (NDPK1), EC 2.7.4.6
   ATP + GDP ⇌ ADP + GTP  (cytosol)
   Genes: WP_014230937.1 or WP_014231127.1

78. Nucleoside-diphosphate kinase (ATP:UDP) (NDPK2), EC 2.7.4.6
   ATP + UDP ⇌ ADP + UTP  (cytosol)
   Genes: WP_014230937.1 or WP_014231127.1

79. Nucleoside triphosphate pyrophosphorylase (utp) (NTPP8), EC 3.6.1.8
   H2O + UTP → H+ + Diphosphate + UMP  (cytosol)
   Genes: WP_014232987.1

80. Ribonucleoside triphosphate reductase  UTP (RNTR4), EC 1.17.4.2
   Reduced thioredoxin + UTP → DUTP + H2O + Oxidized thioredoxin  (cytosol)
   Genes: WP_065298605.1

81. Ribonucleoside-triphosphate reductase (UTP) (flavodoxin) (RNTR4c)
   UTP + Flavodoxin (reduced) - obsolete → DUTP + H2O + Flavodoxin (oxidized) - obsolete  (cytosol)
   Genes: (WP_014231139.1 and WP_065298605.1) or (WP_065298605.1 and WP_065301973.1) or (WP_014231139.1 and WP_014234203.1 and WP_065298605.1 and WP_065303978.1) or (WP_014234203.1 and WP_065298605.1 and WP_065301973.1 and WP_065303978.1)

82. Ribonucleoside-triphosphate reductase (UTP) (flavodoxin) (RNTR4c2)
   2 Flavodoxin reduced + 2 H+ + UTP → DUTP + 2 Flavodoxin semi oxidized + H2O  (cytosol)
   Genes: (WP_014231139.1 and WP_065298605.1) or (WP_065298605.1 and WP_065301973.1) or (WP_014231139.1 and WP_014234203.1 and WP_065298605.1 and WP_065303978.1) or (WP_014234203.1 and WP_065298605.1 and WP_065301973.1 and WP_065303978.1)

83. Nicotinate-nucleotide adenylyltransferase (NNATr), EC 2.7.7.18
   ATP + H+ + Nicotinate D-ribonucleotide ⇌ Deamino-NAD+ + Diphosphate  (cytosol)
   Genes: WP_014234741.1

84. 5'-nucleotidase (XMP) (NTD10pp), EC 3.1.3.5
   H2O + Xanthosine 5'-phosphate → Phosphate + Xanthosine  (periplasm)
   Genes: WP_065302056.1

85. 5'-nucleotidase (IMP) (NTD11pp), EC 3.1.3.5
   H2O + IMP → Inosine + Phosphate  (periplasm)
   Genes: WP_065302056.1

86. 5'-nucleotidase (dIMP) (periplasm) (NTD12pp)
   DIMP + H2O → Deoxyinosine + Phosphate  (periplasm)
   Genes: WP_065302056.1

87. 5'-nucleotidase (dUMP) (NTD1pp), EC 3.1.3.89
   DUMP + H2O → Deoxyuridine + Phosphate  (periplasm)
   Genes: WP_065302056.1

88. 5'-nucleotidase (UMP) (NTD2pp), EC 3.1.3.5
   H2O + UMP → Phosphate + Uridine  (periplasm)
   Genes: WP_065302056.1

89. 5'-nucleotidase (dCMP) (NTD3pp), EC 3.1.3.89
   DCMP + H2O → Deoxycytidine + Phosphate  (periplasm)
   Genes: WP_065302056.1

90. 5'-nucleotidase (CMP) (NTD4), EC 3.1.3.91
   CMP + H2O → Cytidine + Phosphate  (cytosol)
   Genes: WP_014232980.1 or WP_065302056.1 or WP_065303626.1

91. Cytidine deaminase (CYTD), EC 3.5.4.5
   Cytidine + H+ + H2O → Ammonium + Uridine  (cytosol)
   Genes: WP_014231624.1

92. Cytidine kinase (GTP) (CYTDK2), EC 2.7.1.48
   Cytidine + GTP → CMP + GDP + H+  (cytosol)
   Genes: WP_014232504.1

93. 5'-nucleotidase (CMP) (NTD4pp), EC 3.1.3.91
   CMP + H2O → Cytidine + Phosphate  (periplasm)
   Genes: WP_065302056.1

94. 5'-nucleotidase (dTMP) (NTD5pp), EC 3.1.3.89
   DTMP + H2O → Phosphate + Thymidine  (periplasm)
   Genes: WP_065302056.1

95. 5'-nucleotidase (dAMP) (NTD6pp), EC 3.1.3.89
   DAMP + H2O → Deoxyadenosine + Phosphate  (periplasm)
   Genes: WP_065302056.1

96. 5'-nucleotidase (AMP) (NTD7), EC 3.1.3.5
   AMP + H2O → Adenosine + Phosphate  (cytosol)
   Genes: WP_014232980.1 or WP_065302056.1 or WP_065303626.1

97. Adenosine deaminase (ADA), EC 3.5.4.4
   Adenosine + H+ + H2O → Inosine + Ammonium  (cytosol)
   Genes: WP_014230516.1 or WP_065303329.1

98. Adenosine kinase (ADNK1), EC 2.7.1.74
   Adenosine + ATP → ADP + AMP + H+  (cytosol)
   Genes: WP_014231127.1

99. 5'-nucleotidase (AMP) (NTD7pp), EC 3.1.3.5
   AMP + H2O → Adenosine + Phosphate  (periplasm)
   Genes: WP_065302056.1

100. 5'-nucleotidase (dGMP) (NTD8pp), EC 3.1.3.89
   DGMP + H2O → Deoxyguanosine + Phosphate  (periplasm)
   Genes: WP_065302056.1

101. 5'-nucleotidase (GMP) (NTD9pp), EC 3.1.3.5
   GMP + H2O → Guanosine + Phosphate  (periplasm)
   Genes: WP_065302056.1

102. Nucleoside-triphosphatase (GTP) (NTP3), EC 3.6.5.6
   GTP + H2O → GDP + H+ + Phosphate  (cytosol)
   Genes: WP_065297471.1

103. Nucleoside triphosphate pyrophosphorylase (gtp) (NTPP2), EC 3.6.1.8
   GTP + H2O → GMP + H+ + Diphosphate  (cytosol)
   Genes: WP_014230810.1 or WP_014232987.1

104. Nucleoside triphosphate pyrophosphorylase (atp) (NTPP6), EC 3.6.1.8
   ATP + H2O → AMP + H+ + Diphosphate  (cytosol)
   Genes: WP_014232987.1

105. Nucleoside triphosphate tripolyhydrolase (NTPTP2)
   GTP + H2O → Guanosine + Inorganic triphosphate  (cytosol)
   Genes: WP_065302117.1

106. Pyruvate kinase(2) (PYK2), EC 2.7.1.40
   H+ + Phosphoenolpyruvate + UDP → Pyruvate + UTP  (cytosol)

107. Ribonucleoside-diphosphate reductase (ADP) (RNDR1), EC 1.17.4.1
   ADP + Reduced thioredoxin → DADP + H2O + Oxidized thioredoxin  (cytosol)
   Genes: WP_014233348.1 or WP_065303571.1 or (WP_014232383.1 and WP_065297023.1) or (WP_014232383.1 and WP_014233348.1 and WP_065297023.1) or (WP_014232383.1 and WP_065297023.1 and WP_065303571.1)

108. Deoxyadenylate kinase (DADK), EC 2.7.4.3
   ATP + DAMP ⇌ ADP + DADP  (cytosol)
   Genes: WP_014231127.1 or WP_065301943.1

109. Nucleoside-diphosphate kinase (ATP:dADP) (NDPK8), EC 2.7.4.6
   ATP + DADP ⇌ ADP + DATP  (cytosol)
   Genes: WP_014230937.1 or WP_014231127.1

110. DATP amine hydrolysis (spontaneous) (DATPHs)
   DATP + H+ + H2O → DITP + Ammonium  (cytosol)
   Genes: none (spontaneous)

111. Nucleoside triphosphate pyrophosphorylase (ditp) (NTPP10), EC 3.6.1.66
   DITP + H2O → DIMP + H+ + Diphosphate  (cytosol)
   Genes: WP_065302898.1

112. 5'-nucleotidase (dIMP) (NTD12)
   DIMP + H2O → Deoxyinosine + Phosphate  (cytosol)
   Genes: WP_014231229.1 or WP_014232980.1

113. Nucleoside triphosphate pyrophosphorylase (datp) (NTPP5), EC 3.6.1.19
   DATP + H2O → DAMP + H+ + Diphosphate  (cytosol)
   Genes: WP_014232987.1

114. 5'-nucleotidase (dAMP) (NTD6), EC 3.1.3.89
   DAMP + H2O → Deoxyadenosine + Phosphate  (cytosol)
   Genes: WP_014231229.1 or WP_014232980.1 or WP_065302056.1 or WP_065303626.1

115. Deoxyadenosine deaminase (DADA), EC 3.5.4.4
   Deoxyadenosine + H+ + H2O → Deoxyinosine + Ammonium  (cytosol)
   Genes: WP_014230516.1 or WP_065303329.1

116. Ribonucleoside-diphosphate reductase (GDP) (RNDR2), EC 1.17.4.1
   GDP + Reduced thioredoxin → DGDP + H2O + Oxidized thioredoxin  (cytosol)
   Genes: WP_014233348.1 or WP_065303571.1 or (WP_014232383.1 and WP_065297023.1) or (WP_014232383.1 and WP_014233348.1 and WP_065297023.1) or (WP_014232383.1 and WP_065297023.1 and WP_065303571.1)

117. Deoxyguanylate kinase (dGMP:ATP) (DGK1), EC 2.7.4.8
   ATP + DGMP ⇌ ADP + DGDP  (cytosol)
   Genes: WP_014230561.1 or WP_065302903.1

118. Nucleoside-diphosphate kinase (ATP:dGDP) (NDPK5), EC 2.7.4.6
   ATP + DGDP ⇌ ADP + DGTP  (cytosol)
   Genes: WP_014230937.1 or WP_014231127.1

119. Nucleoside triphosphate pyrophosphorylase (dgtp) (NTPP1), EC 3.6.1.19
   DGTP + H2O → DGMP + H+ + Diphosphate  (cytosol)
   Genes: WP_014230810.1 or WP_014232987.1

120. 5'-nucleotidase (dGMP) (NTD8), EC 3.1.3.89
   DGMP + H2O → Deoxyguanosine + Phosphate  (cytosol)
   Genes: WP_014231229.1 or WP_014232980.1 or WP_065302056.1 or WP_065303626.1

121. Nucleoside triphosphate tripolyhydrolase (NTPTP1), EC 3.1.5.1
   DGTP + H2O → Deoxyguanosine + Inorganic triphosphate  (cytosol)
   Genes: WP_065302117.1

122. Ribonucleoside-diphosphate reductase (UDP) (RNDR4), EC 1.17.4.1
   Reduced thioredoxin + UDP → DUDP + H2O + Oxidized thioredoxin  (cytosol)
   Genes: WP_014233348.1 or WP_065303571.1 or (WP_014232383.1 and WP_065297023.1) or (WP_014232383.1 and WP_014233348.1 and WP_065297023.1) or (WP_014232383.1 and WP_065297023.1 and WP_065303571.1)

123. Ribonucleoside triphosphate reductase  ATP (RNTR1), EC 1.17.4.2
   ATP + Reduced thioredoxin → DATP + H2O + Oxidized thioredoxin  (cytosol)
   Genes: WP_065298605.1

124. Ribonucleoside-triphosphate reductase (ATP) (flavodoxin) (RNTR1c)
   ATP + Flavodoxin (reduced) - obsolete → DATP + H2O + Flavodoxin (oxidized) - obsolete  (cytosol)
   Genes: (WP_014231139.1 and WP_065298605.1) or (WP_065298605.1 and WP_065301973.1) or (WP_014231139.1 and WP_014234203.1 and WP_065298605.1 and WP_065303978.1) or (WP_014234203.1 and WP_065298605.1 and WP_065301973.1 and WP_065303978.1)

125. Ribonucleoside-triphosphate reductase (ATP) (flavodoxin) (RNTR1c2)
   ATP + 2 Flavodoxin reduced + 2 H+ → DATP + 2 Flavodoxin semi oxidized + H2O  (cytosol)
   Genes: (WP_014231139.1 and WP_065298605.1) or (WP_065298605.1 and WP_065301973.1) or (WP_014231139.1 and WP_014234203.1 and WP_065298605.1 and WP_065303978.1) or (WP_014234203.1 and WP_065298605.1 and WP_065301973.1 and WP_065303978.1)

126. Ribonucleoside triphosphate reductase  GTP (RNTR2), EC 1.17.4.2
   GTP + Reduced thioredoxin → DGTP + H2O + Oxidized thioredoxin  (cytosol)
   Genes: WP_065298605.1

127. Ribonucleoside-triphosphate reductase (GTP) (flavodoxin) (RNTR2c)
   GTP + Flavodoxin (reduced) - obsolete → DGTP + H2O + Flavodoxin (oxidized) - obsolete  (cytosol)
   Genes: (WP_014231139.1 and WP_065298605.1) or (WP_065298605.1 and WP_065301973.1) or (WP_014231139.1 and WP_014234203.1 and WP_065298605.1 and WP_065303978.1) or (WP_014234203.1 and WP_065298605.1 and WP_065301973.1 and WP_065303978.1)

128. Ribonucleoside-triphosphate reductase (GTP) (flavodoxin) (RNTR2c2)
   2 Flavodoxin reduced + GTP + 2 H+ → DGTP + 2 Flavodoxin semi oxidized + H2O  (cytosol)
   Genes: (WP_014231139.1 and WP_065298605.1) or (WP_065298605.1 and WP_065301973.1) or (WP_014231139.1 and WP_014234203.1 and WP_065298605.1 and WP_065303978.1) or (WP_014234203.1 and WP_065298605.1 and WP_065301973.1 and WP_065303978.1)

Genes: WP_065301899.1, WP_014230516.1, WP_065303329.1, WP_065302398.1, WP_014231127.1, WP_065300367.1, WP_014232598.1, WP_014230715.1, WP_065296360.1, WP_065302341.1, WP_065303245.1, WP_014231624.1, WP_014232504.1, WP_065302632.1, WP_065301943.1, WP_014233800.1, WP_014230561.1, WP_065302903.1, WP_020334305.1, WP_020335335.1, WP_024372778.1, WP_041170404.1, WP_065301158.1, WP_065301820.1, WP_065302516.1, WP_065302616.1, WP_065302647.1, WP_065302833.1, WP_065302976.1, WP_065303630.1, WP_065303774.1, WP_065303967.1, WP_081281056.1, WP_024372811.1, WP_065296656.1, WP_014232864.1, WP_065302828.1, WP_065299449.1, WP_081281054.1, WP_081281063.1, WP_014231003.1, WP_014232942.1, WP_065303305.1, WP_065303306.1, WP_065303166.1, WP_014230937.1, WP_014234741.1, WP_014231229.1, WP_014232980.1, WP_065297919.1, WP_065302056.1, WP_065303213.1, WP_065303626.1, WP_065297471.1, WP_065301981.1, WP_014230810.1, WP_014232987.1, WP_065302898.1, WP_065303496.1, WP_065302117.1, WP_065301948.1, WP_065303615.1, WP_065303830.1, WP_014231269.1, WP_014233348.1, WP_065303571.1, WP_014232383.1, WP_065297023.1, WP_065298605.1, WP_014231139.1, WP_065301973.1, WP_014234203.1, WP_065303978.1, WP_014230859.1, WP_065303823.1, WP_005494271.1, WP_014232731.1